CL_bin_17_pep (JianfengLiu1/Biohydrogen_GEMs_iMeta): Threonine and Lysine Metabolism
Organism: an organism or community that the file does not name
14 reactions and 8 genes.
The model file names no subsystems; reactions are grouped by the subsystem or pathway that their identifiers have in BiGG, VMH, KEGG or MetaCyc, so a group may be only a fragment of its pathway.

1. Aspartate kinase, EC 2.7.2.4
   L-Aspartate + ATP <-> 4-Phospho-L-aspartate + ADP  (cytosol)

2. Aspartate-semialdehyde dehydrogenase, EC 1.2.1.11
   L-Aspartate 4-semialdehyde + NADP+ + Phosphate <-> 4-Phospho-L-aspartate + H+ + NADPH  (cytosol)
   Genes: CL_bin_17_GM000420

3. L-allo-threonine dehydrogenase, EC 1.1.1.381
   L-Allo-threonine + NADP+ <-> L-2-Amino-3-oxobutanoate + H+ + NADPH  (cytosol)

4. Homoserine dehydrogenase (NADPH), EC 1.1.1.3
   L-Homoserine + NADP+ <-> L-Aspartate 4-semialdehyde + H+ + NADPH  (cytosol)
   Genes: CL_bin_17_GM000054 or CL_bin_17_GM000451

5. Dihydrodipicolinate synthase
   L-Aspartate 4-semialdehyde + Pyruvate -> 2,3-Dihydrodipicolinate + 2 H2O + H+  (cytosol)

6. Dihydrodipicolinate reductase (NADPH), EC 1.3.1.26
   2,3-Dihydrodipicolinate + H+ + NADPH -> NADP+ + 2,3,4,5-Tetrahydrodipicolinate  (cytosol)

7. Tetrahydrodipicolinate succinylase, EC 2.3.1.117
   H2O + Succinyl-CoA + 2,3,4,5-Tetrahydrodipicolinate -> CoA + N-Succinyl-2-L-amino-6-oxoheptanedioate  (cytosol)

8. Succinyldiaminopimelate transaminase, EC 2.6.1.17
   2-Oxoglutarate + N-Succinyl-LL-2,6-diaminoheptanedioate <-> L-Glutamate + N-Succinyl-2-L-amino-6-oxoheptanedioate  (cytosol)
   Genes: CL_bin_17_GM000148

9. Succinyl-diaminopimelate desuccinylase, EC 3.5.1.18
   H2O + N-Succinyl-LL-2,6-diaminoheptanedioate -> LL-2,6-Diaminoheptanedioate + Succinate  (cytosol)
   Genes: CL_bin_17_GM001117

10. Diaminopimelate epimerase, EC 5.1.1.7
   LL-2,6-Diaminoheptanedioate <-> Meso-2,6-Diaminoheptanedioate  (cytosol)
   Genes: CL_bin_17_GM000601

11. Diaminopimelate decarboxylase, EC 4.1.1.20
   Meso-2,6-Diaminoheptanedioate + H+ -> CO2 + L-Lysine  (cytosol)

12. L-allo-Threonine Aldolase
   L-Allo-threonine -> Acetaldehyde + Glycine  (cytosol)
   Genes: CL_bin_17_GM000318

13. Threonine synthase, EC 4.2.3.1
   H2O + O-Phospho-L-homoserine -> Phosphate + L-Threonine  (cytosol)
   Genes: CL_bin_17_GM000943

14. Threonine aldolase, EC 4.1.2.48, 4.1.2.5
   L-Threonine -> Acetaldehyde + Glycine  (cytosol)
   Genes: CL_bin_17_GM000318